KBase model GCF_001314325.1: Synthesis and degradation of ketone bodies
Organism: Sphingopyxis macrogoltabida
4 reactions and 9 genes.
The model file names no subsystems; reactions are grouped by the subsystem or pathway that their identifiers have in BiGG, VMH, KEGG or MetaCyc, so a group may be only a fragment of its pathway.

reaction | equation | compartment | EC | gene rule | PMID
(R)-3-Hydroxybutanoate:NAD+ oxidoreductase | NAD + (R)-3-Hydroxybutanoate ⇌ NADH + H+ + Acetoacetate | cytosol | 1.1.1.30 | LH19_RS25245 and LH19_RS10035 | -
succinyl-CoA:acetoacetate CoA-transferase | Succinyl-CoA + Acetoacetate ⇌ Succinate + Acetoacetyl-CoA | cytosol | 2.8.3.5 | LH19_RS01915 or LH19_RS01905 | -
acetyl-CoA:acetoacetyl-CoA C-acetyltransferase (thioester-hydrolysing, carboxymethyl-forming) | H2O + Acetyl-CoA + Acetoacetyl-CoA → CoA + H+ + HMG-CoA | cytosol | 2.3.3.10, 4.1.3.5 | LH19_RS02535 and LH19_RS26305 | -
(S)-3-hydroxy-3-methylglutaryl-CoA acetoacetate-lyase (acetyl-CoA-forming) | HMG-CoA ⇌ Acetyl-CoA + Acetoacetate | cytosol | 4.1.3.4 | LH19_RS08425 and LH19_RS26320 and LH19_RS12985 | -

Genes: LH19_RS02535, LH19_RS26305, LH19_RS01915, LH19_RS01905, LH19_RS25245, LH19_RS10035, LH19_RS08425, LH19_RS26320, LH19_RS12985